Pantothenate and CoA biosynthesis in Parabacteroides merdae
Subsystem of 46503.2312 (emmamglass/PATHGENN), a genome-scale metabolic model of Parabacteroides merdae. It holds 13 reactions and 14 genes.
The model file names no subsystems; reactions are grouped by the subsystem or pathway that their identifiers have in BiGG, VMH, KEGG or MetaCyc, so a group may be only a fragment of its pathway.
Gene identifiers with a prefix, such as pdi:BDI_1723, appear to be sequence matches in KEGG and can belong to other species.

1. (R)-Pantoate:NADP+ 2-oxidoreductase, EC 1.1.1.169
   Pantoate + NADP <=> NADPH + H+ + 2-Dehydropantoate  (cytosol)
   Genes: pdi:BDI_1723 or sdz:Asd1617_00381

2. 3-CH3-2-OXOBUTANOATE-OH-CH3-XFER-RXN, EC 2.1.2.11
   H2O + 3-Methyl-2-oxobutanoate + 5-10-Methylenetetrahydrofolate <=> 2-Dehydropantoate + Tetrahydrofolate  (cytosol)
   Genes: pdi:BDI_0812

3. Acetolactate Synthase, EC 2.2.1.6
   2 Pyruvate + H+ => CO2 + ALCTT  (cytosol)
   Genes: pdi:BDI_2071 or pdi:BDI_2072

4. 2,3-Dihydroxy-3-Methylbutanoate:Nadp+ Oxidoreductase (Isomerizing), EC 1.1.1.86
   ALCTT + NADPH + H+ <=> 2,3-Dihydroxy-isovalerate + NADP  (cytosol)
   Genes: dys:G7050_07845

5. 2,3-Dihydroxy-3-methylbutanoate hydro-lyase, EC 4.2.1.9
   2,3-Dihydroxy-isovalerate => H2O + 3-Methyl-2-oxobutanoate  (cytosol)
   Genes: parc:CI960_16790

6. ATP:pantothenate 4'-phosphotransferase, EC 2.7.1.33, 2.7.1.34
   Pantetheine + ATP <=> Phosphopantetheine + ADP + H+  (cytosol)
   Genes: bun:Bun01g_36470 or pdi:BDI_0179

7. Pantetheine-Phosphate Adenylyltransferase, EC 2.7.7.3
   ATP + Phosphopantetheine => PPi + Dephospho-CoA  (cytosol)
   Genes: pdi:BDI_3348

8. Dephospho-Coa Kinase, EC 2.7.1.24
   Dephospho-CoA + ATP => ADP + CoA + H+  (cytosol)
   Genes: pdt:Prede_1602 or pdi:BDI_1861

9. ATP:pantothenate 4'-phosphotransferase, EC 2.7.1.33
   ATP + PAN <=> ADP + H+ + 4-phosphopantothenate  (cytosol)
   Genes: bun:Bun01g_36470 or pdi:BDI_0179

10. (R)-4'-Phosphopantothenate:L-Cysteine Ligase, EC 6.3.2.5
   4-phosphopantothenate + CTP + L-Cysteine => PPi + CMP + 2 H+ + (R)-4'-Phosphopantothenoyl-L-cysteine  (cytosol)
   Genes: parc:CI960_07440

11. N-[(R)-4'-Phosphopantothenoyl]-L-cysteine carboxy-lyase, EC 4.1.1.36
   (R)-4'-Phosphopantothenoyl-L-cysteine + H+ => Phosphopantetheine + CO2  (cytosol)
   Genes: parc:CI960_07440

12. ATP:pantothenate 4'-phosphotransferase, EC 2.7.1.33
   N-Pantothenoylcysteine + ATP <=> ADP + H+ + (R)-4'-Phosphopantothenoyl-L-cysteine  (cytosol)
   Genes: bun:Bun01g_36470 or pdi:BDI_0179

13. CoA:apo-[acyl-carrier-protein] pantetheinephosphotransferase, EC 2.7.8.-, 2.7.8.7
   apo-ACP + CoA <=> Adenosine 3-5-bisphosphate + ACP  (cytosol)
   Genes: pdi:BDI_1990